purine ribonucleosides degradation in an organism or community that the file does not name
Subsystem of MGYG000313469.gff (ParkinsonLab/ChickenGIT_modeling), a genome-scale metabolic model of an organism or community that the file does not name. It holds 16 reactions and 4 genes.

reaction | equation | compartment | EC | gene rule | PMID
Adenosine aminohydrolase | H2O + H+ + Adenosine => NH3 + Inosine | cytosol | 3.5.4.4 | - | -
inosine:phosphate alpha-D-ribosyltransferase | Phosphate + Inosine <=> Ribose 1-phosphate + HYXN | cytosol | 2.4.2.1 | MGYG000313469_51_5697_6386 | -
Deoxyinosine:orthophosphate ribosyltransferase | Phosphate + Deoxyinosine <=> HYXN + deoxyribose-1-phosphate | cytosol | 2.4.2.2, 2.4.2.4 | MGYG000313469_51_5697_6386 or MGYG000313469_51_8176_9372 | -
Deoxyguanosine:orthophosphate ribosyltransferase | Phosphate + Deoxyguanosine <=> Guanine + deoxyribose-1-phosphate | cytosol | 2.4.2.2, 2.4.2.4 | MGYG000313469_51_5697_6386 or MGYG000313469_51_8176_9372 | -
guanosine:phosphate alpha-D-ribosyltransferase | Phosphate + Guanosine <=> Ribose 1-phosphate + Guanine | cytosol | 2.4.2.1 | MGYG000313469_51_5697_6386 | -
D-Ribose 1,5-phosphomutase | Ribose 1-phosphate <=> ribose-5-phosphate | cytosol | 5.4.2.7, 2.7.5.6 | MGYG000313469_3_18709_17156 or MGYG000313469_51_6420_7592 | -
Adenosine:phosphate alpha-D-ribosyltransferase | Phosphate + Adenosine <=> Adenine + Ribose 1-phosphate | cytosol | 2.4.2.1 | MGYG000313469_51_5697_6386 | -
Deoxyadenosine:orthophosphate ribosyltransferase | Phosphate + Deoxyadenosine <=> Adenine + deoxyribose-1-phosphate | cytosol | 2.4.2.1 | MGYG000313469_51_5697_6386 | -
deoxyuridine:orthophosphate 2-deoxy-D-ribosyltransferase | Phosphate + Deoxyuridine <=> Uracil + deoxyribose-1-phosphate | cytosol | 2.4.2.2, 2.4.2.4 | MGYG000313469_51_5697_6386 or MGYG000313469_51_8176_9372 | -
2-Deoxy-D-ribose 1-phosphate 1,5-phosphomutase | deoxyribose-1-phosphate <=> deoxyribose-5-phosphate | cytosol | 5.4.2.7, 2.7.5.6 | MGYG000313469_51_6420_7592 | -
purine-nucleoside:phosphate ribosyltransferase | Phosphate + Nebularine <=> Ribose 1-phosphate + Purine | cytosol | 2.4.2.1 | MGYG000313469_51_5697_6386 | -
D-Ribose 1,5-phosphomutase | Ribose 1-phosphate <=> alpha-D-Ribose 5-phosphate | cytosol | 5.4.2.7, 2.7.5.6 | MGYG000313469_3_18709_17156 or MGYG000313469_51_6420_7592 | -
N-Ribosylnicotinamide:orthophosphate ribosyltransferase | Phosphate + N-Ribosylnicotinamide => H+ + Ribose 1-phosphate + Nicotinamide | cytosol | 2.4.2.1 | MGYG000313469_51_5697_6386 | -
Nicotinate D-ribonucleoside:orthophosphate ribosyltransferase | Phosphate + Nicotinate D-ribonucleoside => H+ + Ribose 1-phosphate + Niacin | cytosol | 2.4.2.1 | MGYG000313469_51_5697_6386 | -
Xanthosine:orthophosphate ribosyltransferase | Phosphate + Xanthosine => Ribose 1-phosphate + XAN | cytosol | 2.4.2.1 | MGYG000313469_51_5697_6386 | -
Deoxyadenosine aminohydrolase | H2O + H+ + Deoxyadenosine => NH3 + Deoxyinosine | cytosol | 3.5.4.4 | - | -